Metabolic pathways - Klebsiella sp. MPUS7 (part 2 of 8)
KEGG pathway klp01100
Organism: Klebsiella sp. MPUS7 (Prokaryotes > Bacteria > Enterobacteria > Klebsiella)
The steps and any description are KEGG's general ones. This genome's genes are matched to them by orthology.
Only part of this genome's gene assignments is listed here.

## Pimeloyl-ACP biosynthesis, BioC-BioH pathway, malonyl-ACP => pimeloyl-ACP (module M00572, complete in this genome)
Step 10: Pimeloyl-[acyl-carrier protein] methyl ester <=> Pimeloyl-[acyl-carrier protein]. Pimeloyl-[acyl-carrier protein] methyl ester + H2O <=> Pimeloyl-[acyl-carrier protein] + Methanol (R09725, EC 3.1.1.85). Catalysed by pimeloyl-[acyl-carrier protein] methyl ester esterase: bioH (GUC22_01330).

## Valine/isoleucine biosynthesis, pyruvate => valine / 2-oxobutanoate => isoleucine (module M00019, complete in this genome)
Step 1: Pyruvate <=> (S)-2-Acetolactate. (S)-2-Acetolactate + CO2 <=> 2 Pyruvate (R00226, EC 2.2.1.6). Catalysed by acetolactate synthase I/II/III large subunit: ilvI (GUC22_22610); acetolactate synthase I/III small subunit: ilvN (GUC22_00175), ilvN (GUC22_22605); acetolactate synthase II small subunit: ilvM (GUC22_26255).
Step 2: (S)-2-Acetolactate <=> 3-Hydroxy-3-methyl-2-oxobutanoic acid (R05071, EC 1.1.1.86). Catalysed by ketol-acid reductoisomerase: ilvC (GUC22_26230).
Step 3: 3-Hydroxy-3-methyl-2-oxobutanoic acid => (R)-2,3-Dihydroxy-3-methylbutanoate. (R)-2,3-Dihydroxy-3-methylbutanoate + NADP+ <=> 3-Hydroxy-3-methyl-2-oxobutanoic acid + NADPH + H+ (R04440, EC 1.1.1.86). Catalysed by ketol-acid reductoisomerase: ilvC.
Alternative to steps 2-3: (S)-2-Acetolactate => (R)-2,3-Dihydroxy-3-methylbutanoate. (R)-2,3-Dihydroxy-3-methylbutanoate + NADP+ <=> (S)-2-Acetolactate + NADPH + H+ (R04439, EC 1.1.1.86). Catalysed by ketol-acid reductoisomerase: ilvC.
Step 4: (R)-2,3-Dihydroxy-3-methylbutanoate <=> 3-Methyl-2-oxobutanoic acid. (R)-2,3-Dihydroxy-3-methylbutanoate <=> 3-Methyl-2-oxobutanoic acid + H2O (R04441, EC 4.2.1.9). Catalysed by dihydroxy-acid dehydratase: ilvD (GUC22_26245).
Step 5: 3-Methyl-2-oxobutanoic acid <=> L-Valine. Reaction R01214.
Step 6: New starting compound: 2-Oxobutanoate <=> (S)-2-Aceto-2-hydroxybutanoate. Pyruvate + 2-Oxobutanoate <=> (S)-2-Aceto-2-hydroxybutanoate + CO2 (R08648, EC 2.2.1.6). Catalysed by acetolactate synthase I/II/III large subunit: ilvI; acetolactate synthase I/III small subunit: ilvN; acetolactate synthase II small subunit: ilvM.
Step 7: (S)-2-Aceto-2-hydroxybutanoate <=> (R)-3-Hydroxy-3-methyl-2-oxopentanoate (R05069, EC 1.1.1.86). Catalysed by ketol-acid reductoisomerase: ilvC.
Step 8: (R)-3-Hydroxy-3-methyl-2-oxopentanoate => (R)-2,3-Dihydroxy-3-methylpentanoate. (R)-2,3-Dihydroxy-3-methylpentanoate + NADP+ <=> (R)-3-Hydroxy-3-methyl-2-oxopentanoate + NADPH + H+ (R05068, EC 1.1.1.86). Catalysed by ketol-acid reductoisomerase: ilvC.
Step 9: (R)-2,3-Dihydroxy-3-methylpentanoate <=> (S)-3-Methyl-2-oxopentanoic acid. (R)-2,3-Dihydroxy-3-methylpentanoate <=> (S)-3-Methyl-2-oxopentanoic acid + H2O (R05070, EC 4.2.1.9). Catalysed by dihydroxy-acid dehydratase: ilvD.
Step 10: (S)-3-Methyl-2-oxopentanoic acid <=> L-Isoleucine. Reaction R02199.

## Methionine salvage pathway (module M00034, complete in this genome)
Step 1: L-Methionine <=> S-Adenosyl-L-methionine. Orthophosphate + Diphosphate + S-Adenosyl-L-methionine <=> ATP + L-Methionine + H2O (R00177, EC 2.5.1.6). Catalysed by S-adenosylmethionine synthetase: metK (GUC22_03800).
Step 2: S-Adenosyl-L-methionine <=> S-Adenosylmethioninamine. S-Adenosyl-L-methionine + H+ <=> S-Adenosylmethioninamine + CO2 (R00178, EC 4.1.1.50). Catalysed by S-adenosylmethionine decarboxylase: speD (GUC22_22320).
Step 3: S-Adenosylmethioninamine <=> 5'-Methylthioadenosine. S-Adenosylmethioninamine + Putrescine <=> 5'-Methylthioadenosine + Spermidine (R01920, EC 2.5.1.16). Catalysed by spermidine synthase: speE (GUC22_22315).
Step 4: 5'-Methylthioadenosine <=> 5-Methylthio-D-ribose. 5'-Methylthioadenosine + H2O <=> Adenine + 5-Methylthio-D-ribose (R01401, EC 3.2.2.9). Catalysed by adenosylhomocysteine nucleosidase: mtnN (GUC22_22070).
Step 5: 5-Methylthio-D-ribose <=> S-Methyl-5-thio-D-ribose 1-phosphate. ATP + 5-Methylthio-D-ribose <=> ADP + S-Methyl-5-thio-D-ribose 1-phosphate (R04143, EC 2.7.1.100). Catalysed by 5-methylthioribose kinase: GUC22_19470.
Alternative to steps 4-5: 5'-Methylthioadenosine <=> S-Methyl-5-thio-D-ribose 1-phosphate. 5'-Methylthioadenosine + Orthophosphate <=> Adenine + S-Methyl-5-thio-D-ribose 1-phosphate (R01402, EC 2.4.2.28). Catalysed by purine-nucleoside/S-methyl-5'-thioadenosine phosphorylase / adenosine deaminase: pgeF (GUC22_06195).
Step 6: S-Methyl-5-thio-D-ribose 1-phosphate <=> S-Methyl-5-thio-D-ribulose 1-phosphate (R04420, EC 5.3.1.23). Catalysed by methylthioribose-1-phosphate isomerase: mtnA (GUC22_19465).
Step 7: S-Methyl-5-thio-D-ribulose 1-phosphate <=> 2,3-Diketo-5-methylthiopentyl-1-phosphate. Reaction R07392.
Step 8: 2,3-Diketo-5-methylthiopentyl-1-phosphate <=> 2-Hydroxy-3-keto-5-methylthiopentenyl-1-phosphate. Reaction R07393.
Step 9: 2-Hydroxy-3-keto-5-methylthiopentenyl-1-phosphate <=> 1,2-Dihydroxy-5-(methylthio)pent-1-en-3-one. Reaction R07394.
Alternative to steps 8-9: 2,3-Diketo-5-methylthiopentyl-1-phosphate <=> 1,2-Dihydroxy-5-(methylthio)pent-1-en-3-one. 2,3-Diketo-5-methylthiopentyl-1-phosphate + H2O <=> 1,2-Dihydroxy-5-(methylthio)pent-1-en-3-one + Orthophosphate (R07395, EC 3.1.3.77). Catalysed by enolase-phosphatase E1: mtnC (GUC22_19370).
Step 10: 1,2-Dihydroxy-5-(methylthio)pent-1-en-3-one <=> 4-Methylthio-2-oxobutanoic acid. Reaction R07364.
Step 11: 4-Methylthio-2-oxobutanoic acid <=> L-Methionine. 4-Methylthio-2-oxobutanoic acid + L-Glutamate <=> L-Methionine + 2-Oxoglutarate (R07396, EC 2.6.1.57). Catalysed by aromatic-amino-acid transaminase: GUC22_25340.

## Menaquinone biosynthesis, chorismate (+ polyprenyl-PP) => menaquinol (module M00116, complete in this genome)
Step 1: Chorismate <=> Isochorismate (R01717, EC 5.4.4.2). Catalysed by menaquinone-specific isochorismate synthase: menF (GUC22_07540).
Step 2: Isochorismate <=> 2-Succinyl-5-enolpyruvyl-6-hydroxy-3-cyclohexene-1-carboxylate. Isochorismate + 2-Oxoglutarate <=> 2-Succinyl-5-enolpyruvyl-6-hydroxy-3-cyclohexene-1-carboxylate + CO2 (R08165, EC 2.2.1.9). Catalysed by 2-succinyl-5-enolpyruvyl-6-hydroxy-3-cyclohexene-1-carboxylate synthase: menD (GUC22_07545).
Step 3: 2-Succinyl-5-enolpyruvyl-6-hydroxy-3-cyclohexene-1-carboxylate <=> (1R,6R)-6-Hydroxy-2-succinylcyclohexa-2,4-diene-1-carboxylate. 2-Succinyl-5-enolpyruvyl-6-hydroxy-3-cyclohexene-1-carboxylate <=> (1R,6R)-6-Hydroxy-2-succinylcyclohexa-2,4-diene-1-carboxylate + Pyruvate (R08166, EC 4.2.99.20). Catalysed by 2-succinyl-6-hydroxy-2,4-cyclohexadiene-1-carboxylate synthase: menH (GUC22_07550).
Step 4: (1R,6R)-6-Hydroxy-2-succinylcyclohexa-2,4-diene-1-carboxylate <=> 2-Succinylbenzoate. 2-Succinylbenzoate + H2O <=> (1R,6R)-6-Hydroxy-2-succinylcyclohexa-2,4-diene-1-carboxylate (R04031, EC 4.2.1.113). Catalysed by o-succinylbenzoate synthase: menC (GUC22_07560).
Step 5: 2-Succinylbenzoate <=> 2-Succinylbenzoyl-CoA. ATP + 2-Succinylbenzoate + CoA <=> AMP + Diphosphate + 2-Succinylbenzoyl-CoA (R04030, EC 6.2.1.26). Catalysed by o-succinylbenzoate---CoA ligase: menE (GUC22_07565).
Step 6: 2-Succinylbenzoyl-CoA <=> 1,4-Dihydroxy-2-naphthoyl-CoA. 2-Succinylbenzoyl-CoA <=> 1,4-Dihydroxy-2-naphthoyl-CoA + H2O (R07263, EC 4.1.3.36). Catalysed by naphthoate synthase: menB (GUC22_07555).
Step 7: 1,4-Dihydroxy-2-naphthoyl-CoA <=> 1,4-Dihydroxy-2-naphthoate. 1,4-Dihydroxy-2-naphthoyl-CoA + H2O <=> 1,4-Dihydroxy-2-naphthoate + CoA (R07262, EC 3.1.2.28). Catalysed by 1,4-dihydroxy-2-naphthoyl-CoA hydrolase: menI (GUC22_10820).
Step 8: 1,4-Dihydroxy-2-naphthoate + all-trans-Polyprenyl diphosphate <=> Demethylmenaquinol. all-trans-Polyprenyl diphosphate + 1,4-Dihydroxy-2-naphthoate <=> Demethylmenaquinol + Diphosphate + CO2 (R10757, EC 2.5.1.74). Catalysed by 1,4-dihydroxy-2-naphthoate polyprenyltransferase: menA (GUC22_26465).
Step 9: Demethylmenaquinol <=> Menaquinol. Demethylmenaquinol + S-Adenosyl-L-methionine <=> Menaquinol + S-Adenosyl-L-homocysteine (R09736, EC 2.1.1.163). Catalysed by demethylmenaquinone methyltransferase / 2-methoxy-6-polyprenyl-1,4-benzoquinol methylase: ubiE (GUC22_25910).

## Methionine biosynthesis, aspartate => homoserine => methionine (module M00017, complete in this genome)
Step 1: L-Aspartate <=> 4-Phospho-L-aspartate. ATP + L-Aspartate <=> ADP + 4-Phospho-L-aspartate (R00480, EC 2.7.2.4). Catalysed by aspartate kinase: lysC (GUC22_25465); bifunctional aspartokinase / homoserine dehydrogenase 1: thrA (GUC22_23070).
Step 2: 4-Phospho-L-aspartate <=> L-Aspartate 4-semialdehyde. L-Aspartate 4-semialdehyde + Orthophosphate + NADP+ <=> 4-Phospho-L-aspartate + NADPH + H+ (R02291, EC 1.2.1.11). Catalysed by aspartate-semialdehyde dehydrogenase: asd (GUC22_01735), asd (GUC22_14410).
Step 3: L-Aspartate 4-semialdehyde <=> L-Homoserine. L-Homoserine + NAD+ <=> L-Aspartate 4-semialdehyde + NADH + H+ (R01773, EC 1.1.1.3). Catalysed by bifunctional aspartokinase / homoserine dehydrogenase 1: thrA. Alternatively: L-Homoserine + NADP+ <=> L-Aspartate 4-semialdehyde + NADPH + H+ (R01775, EC 1.1.1.3). Catalysed by bifunctional aspartokinase / homoserine dehydrogenase 1: thrA.
Step 4: L-Homoserine <=> O-Succinyl-L-homoserine. Succinyl-CoA + L-Homoserine <=> CoA + O-Succinyl-L-homoserine (R01777, EC 2.3.1.46). Catalysed by homoserine O-succinyltransferase/O-acetyltransferase: metA (GUC22_25585).
Step 5: O-Succinyl-L-homoserine <=> L-Cystathionine. O-Succinyl-L-homoserine + L-Cysteine <=> L-Cystathionine + Succinate (R03260, EC 2.5.1.48). Catalysed by cystathionine gamma-synthase: metB (GUC22_26425).
Step 6: From the product of step 3: L-Homoserine <=> O-Phospho-L-homoserine. ATP + L-Homoserine <=> ADP + O-Phospho-L-homoserine (R01771, EC 2.7.1.39). Catalysed by homoserine kinase: thrB (GUC22_23065).
Step 7: O-Phospho-L-homoserine <=> L-Cystathionine. Reaction R13363.
Step 8: L-Cystathionine <=> L-Homocysteine. L-Cystathionine + H2O <=> L-Homocysteine + Ammonia + Pyruvate (R01286, EC 4.4.1.13). Catalysed by cysteine-S-conjugate beta-lyase: metC (GUC22_03580); cysteine-S-conjugate beta-lyase: GUC22_11630.
Step 9: L-Homocysteine <=> L-Methionine. 5-Methyltetrahydrofolate + L-Homocysteine <=> Tetrahydrofolate + L-Methionine (R00946, EC 2.1.1.13). Catalysed by 5-methyltetrahydrofolate--homocysteine methyltransferase: metH (GUC22_25555).

## C5 isoprenoid biosynthesis, non-mevalonate pathway (module M00096, complete in this genome)
Step 1: D-Glyceraldehyde 3-phosphate + Pyruvate <=> 1-Deoxy-D-xylulose 5-phosphate. Pyruvate + D-Glyceraldehyde 3-phosphate <=> 1-Deoxy-D-xylulose 5-phosphate + CO2 (R05636, EC 2.2.1.7). Catalysed by 1-deoxy-D-xylulose-5-phosphate synthase: GUC22_20905.
Step 2: 1-Deoxy-D-xylulose 5-phosphate <=> 2-C-Methyl-D-erythritol 4-phosphate. 2-C-Methyl-D-erythritol 4-phosphate + NADP+ <=> 1-Deoxy-D-xylulose 5-phosphate + NADPH + H+ (R05688, EC 1.1.1.267). Catalysed by 1-deoxy-D-xylulose-5-phosphate reductoisomerase: ispC (GUC22_22010).
Step 3: 2-C-Methyl-D-erythritol 4-phosphate <=> 4-(Cytidine 5'-diphospho)-2-C-methyl-D-erythritol. 2-C-Methyl-D-erythritol 4-phosphate + CTP <=> 4-(Cytidine 5'-diphospho)-2-C-methyl-D-erythritol + Diphosphate (R05633, EC 2.7.7.60). Catalysed by 2-C-methyl-D-erythritol 4-phosphate cytidylyltransferase: ispD (GUC22_05110).
Step 4: 4-(Cytidine 5'-diphospho)-2-C-methyl-D-erythritol <=> 2-Phospho-4-(cytidine 5'-diphospho)-2-C-methyl-D-erythritol. 4-(Cytidine 5'-diphospho)-2-C-methyl-D-erythritol + ATP <=> 2-Phospho-4-(cytidine 5'-diphospho)-2-C-methyl-D-erythritol + ADP (R05634, EC 2.7.1.148). Catalysed by 4-diphosphocytidyl-2-C-methyl-D-erythritol kinase: ispE (GUC22_10430).
Step 5: 2-Phospho-4-(cytidine 5'-diphospho)-2-C-methyl-D-erythritol <=> 2-C-Methyl-D-erythritol 2,4-cyclodiphosphate. 2-Phospho-4-(cytidine 5'-diphospho)-2-C-methyl-D-erythritol <=> 2-C-Methyl-D-erythritol 2,4-cyclodiphosphate + CMP (R05637, EC 4.6.1.12). Catalysed by 2-C-methyl-D-erythritol 2,4-cyclodiphosphate synthase: ispF (GUC22_05115).
Step 6: 2-C-Methyl-D-erythritol 2,4-cyclodiphosphate <=> 1-Hydroxy-2-methyl-2-butenyl 4-diphosphate. 2-C-Methyl-D-erythritol 2,4-cyclodiphosphate + 2 Reduced ferredoxin <=> 1-Hydroxy-2-methyl-2-butenyl 4-diphosphate + H2O + 2 Oxidized ferredoxin (R08689, EC 1.17.7.1). Catalysed by (E)-4-hydroxy-3-methylbut-2-enyl-diphosphate synthase: ispG (GUC22_06540). Alternatively: 1-Hydroxy-2-methyl-2-butenyl 4-diphosphate + H2O + Oxidized flavodoxin <=> 2-C-Methyl-D-erythritol 2,4-cyclodiphosphate + Reduced flavodoxin (R10859, EC 1.17.7.3). Catalysed by (E)-4-hydroxy-3-methylbut-2-enyl-diphosphate synthase: ispG.
Step 7: 1-Hydroxy-2-methyl-2-butenyl 4-diphosphate <=> Isopentenyl diphosphate. 1-Hydroxy-2-methyl-2-butenyl 4-diphosphate + 2 Reduced ferredoxin + 2 H+ <=> Isopentenyl diphosphate + 2 Oxidized ferredoxin + H2O (R05884, EC 1.17.7.4). Catalysed by 4-hydroxy-3-methylbut-2-en-1-yl diphosphate reductase: ispH (GUC22_22955).
Step 8: Isopentenyl diphosphate <=> Dimethylallyl diphosphate (R01123, EC 5.3.3.2). Catalysed by isopentenyl-diphosphate Delta-isomerase: GUC22_04055.

## Histidine biosynthesis, PRPP => histidine (module M00026, complete in this genome)
Step 1: 5-Phospho-alpha-D-ribose 1-diphosphate <=> 1-(5-Phospho-D-ribosyl)-ATP. 1-(5-Phospho-D-ribosyl)-ATP + Diphosphate <=> ATP + 5-Phospho-alpha-D-ribose 1-diphosphate (R01071, EC 2.4.2.17). Catalysed by ATP phosphoribosyltransferase: hisG (GUC22_08690).
Step 2: 1-(5-Phospho-D-ribosyl)-ATP <=> Phosphoribosyl-AMP. Reaction R04035.
Step 3: Phosphoribosyl-AMP <=> 5-(5-Phospho-D-ribosylaminoformimino)-1-(5-phosphoribosyl)-imidazole-4-carboxamide. Reaction R04037.
Step 4: 5-(5-Phospho-D-ribosylaminoformimino)-1-(5-phosphoribosyl)-imidazole-4-carboxamide <=> N-(5'-Phospho-D-1'-ribulosylformimino)-5-amino-1-(5''-phospho-D-ribosyl)-4-imidazolecarboxamide (R04640, EC 5.3.1.16). Catalysed by phosphoribosylformimino-5-aminoimidazole carboxamide ribotide isomerase: hisA (GUC22_08665).
Step 5: N-(5'-Phospho-D-1'-ribulosylformimino)-5-amino-1-(5''-phospho-D-ribosyl)-4-imidazolecarboxamide <=> D-erythro-1-(Imidazol-4-yl)glycerol 3-phosphate. N-(5'-Phospho-D-1'-ribulosylformimino)-5-amino-1-(5''-phospho-D-ribosyl)-4-imidazolecarboxamide + L-Glutamine <=> D-erythro-1-(Imidazol-4-yl)glycerol 3-phosphate + 1-(5'-Phosphoribosyl)-5-amino-4-imidazolecarboxamide + L-Glutamate (R04558, EC 4.3.2.10). Catalysed by imidazole glycerol-phosphate synthase subunit HisF: hisF (GUC22_08660); imidazole glycerol-phosphate synthase subunit HisH: hisH (GUC22_08670).
Step 6: D-erythro-1-(Imidazol-4-yl)glycerol 3-phosphate <=> 3-(Imidazol-4-yl)-2-oxopropyl phosphate. D-erythro-1-(Imidazol-4-yl)glycerol 3-phosphate <=> 3-(Imidazol-4-yl)-2-oxopropyl phosphate + H2O (R03457, EC 4.2.1.19). Catalysed by imidazoleglycerol-phosphate dehydratase / histidinol-phosphatase: hisB (GUC22_08675).
Step 7: 3-(Imidazol-4-yl)-2-oxopropyl phosphate <=> L-Histidinol phosphate. L-Histidinol phosphate + 2-Oxoglutarate <=> 3-(Imidazol-4-yl)-2-oxopropyl phosphate + L-Glutamate (R03243, EC 2.6.1.9). Catalysed by histidinol-phosphate aminotransferase: hisC (GUC22_08680).
Step 8: L-Histidinol phosphate <=> L-Histidinol. L-Histidinol phosphate + H2O <=> L-Histidinol + Orthophosphate (R03013, EC 3.1.3.15). Catalysed by imidazoleglycerol-phosphate dehydratase / histidinol-phosphatase: hisB.
Step 9: L-Histidinol <=> L-Histidinal. L-Histidinol + NAD+ <=> L-Histidinal + NADH + H+ (R03012, EC 1.1.1.23). Catalysed by histidinol dehydrogenase: hisD (GUC22_08685).
Step 10: L-Histidinal <=> L-Histidine. L-Histidinal + H2O + NAD+ <=> L-Histidine + NADH + H+ (R01163, EC 1.1.1.23). Catalysed by histidinol dehydrogenase: hisD.

## Thiamine biosynthesis, prokaryotes, AIR (+ DXP/tyrosine) => TMP/TPP (module M00127, complete in this genome)
Step 1: Sulfur-carrier protein <=> Adenylyl-[sulfur-carrier protein]. Sulfur-carrier protein + ATP <=> Adenylyl-[sulfur-carrier protein] + Diphosphate (R07459, EC 2.7.7.73). Catalysed by sulfur carrier protein ThiS adenylyltransferase: moeB (GUC22_25685).
Step 2: Adenylyl-[sulfur-carrier protein] <=> Thiocarboxy-[sulfur-carrier protein]. [Enzyme]-S-sulfanylcysteine + Adenylyl-[sulfur-carrier protein] + Reduced acceptor <=> AMP + Thiocarboxy-[sulfur-carrier protein] + [Enzyme]-cysteine + Acceptor (R07461, EC 2.8.1.4). Catalysed by tRNA uracil 4-sulfurtransferase: thiI (GUC22_20890).
Step 3: New starting compound: L-Tyrosine <=> Iminoglycine. L-Tyrosine + S-Adenosyl-L-methionine + Reduced acceptor <=> Iminoglycine + 4-Cresol + 5'-Deoxyadenosine + L-Methionine + Acceptor (R10246, EC 4.1.99.19). Catalysed by 2-iminoacetate synthase: thiH (GUC22_25700).
Step 4: 1-Deoxy-D-xylulose 5-phosphate + Iminoglycine + Thiocarboxy-[sulfur-carrier protein] <=> 2-[(2R,5Z)-2-Carboxy-4-methylthiazol-5(2H)-ylidene]ethyl phosphate. 1-Deoxy-D-xylulose 5-phosphate + Iminoglycine + Thiocarboxy-[sulfur-carrier protein] <=> 2-[(2R,5Z)-2-Carboxy-4-methylthiazol-5(2H)-ylidene]ethyl phosphate + Sulfur-carrier protein + 2 H2O (R10247, EC 2.8.1.10). Catalysed by thiazole synthase: GUC22_25695.
Step 5: 2-[(2R,5Z)-2-Carboxy-4-methylthiazol-5(2H)-ylidene]ethyl phosphate <=> 2-(2-Carboxy-4-methylthiazol-5-yl)ethyl phosphate. Reaction R09977.
Step 6: New starting compound: Aminoimidazole ribotide <=> 4-Amino-2-methyl-5-(phosphooxymethyl)pyrimidine. Aminoimidazole ribotide + S-Adenosyl-L-methionine <=> 4-Amino-2-methyl-5-(phosphooxymethyl)pyrimidine + 5'-Deoxyadenosine + L-Methionine + Formate + CO (R03472, EC 4.1.99.17). Catalysed by phosphomethylpyrimidine synthase: thiC (GUC22_25675).
Step 7: 4-Amino-2-methyl-5-(phosphooxymethyl)pyrimidine <=> 4-Amino-5-hydroxymethyl-2-methylpyrimidine diphosphate. ATP + 4-Amino-2-methyl-5-(phosphooxymethyl)pyrimidine <=> ADP + 4-Amino-5-hydroxymethyl-2-methylpyrimidine diphosphate (R04509, EC 2.7.4.7). Catalysed by hydroxymethylpyrimidine/phosphomethylpyrimidine kinase: thiD (GUC22_08230).
Step 8: 4-Amino-5-hydroxymethyl-2-methylpyrimidine diphosphate + 2-(2-Carboxy-4-methylthiazol-5-yl)ethyl phosphate <=> Thiamin monophosphate. 4-Amino-5-hydroxymethyl-2-methylpyrimidine diphosphate + 2-(2-Carboxy-4-methylthiazol-5-yl)ethyl phosphate <=> Thiamin monophosphate + Diphosphate + CO2 (R10712, EC 2.5.1.3). Catalysed by thiamine-phosphate pyrophosphorylase: thiE (GUC22_25680).
Step 9: Thiamin monophosphate <=> Thiamin diphosphate. ATP + Thiamin monophosphate <=> ADP + Thiamin diphosphate (R00617, EC 2.7.4.16). Catalysed by thiamine-monophosphate kinase: thiL (GUC22_20920).

## KDO2-lipid A biosynthesis, Raetz pathway, LpxL-LpxM type (module M00060, complete in this genome)
Step 1: UDP-N-acetyl-alpha-D-glucosamine <=> UDP-3-O-(3-hydroxytetradecanoyl)-N-acetylglucosamine. (3R)-3-Hydroxytetradecanoyl-[acyl-carrier protein] + UDP-N-acetyl-alpha-D-glucosamine <=> Acyl-carrier protein + UDP-3-O-(3-hydroxytetradecanoyl)-N-acetylglucosamine (R04567, EC 2.3.1.129). Catalysed by UDP-N-acetylglucosamine acyltransferase: lpxA (GUC22_21970).
Step 2: UDP-3-O-(3-hydroxytetradecanoyl)-N-acetylglucosamine <=> UDP-3-O-(3-hydroxytetradecanoyl)-D-glucosamine. UDP-3-O-(3-hydroxytetradecanoyl)-N-acetylglucosamine + H2O <=> UDP-3-O-(3-hydroxytetradecanoyl)-D-glucosamine + Acetate (R04587, EC 3.5.1.108). Catalysed by UDP-3-O-[3-hydroxymyristoyl] N-acetylglucosamine deacetylase: lpxC (GUC22_22520).
Step 3: UDP-3-O-(3-hydroxytetradecanoyl)-D-glucosamine <=> UDP-2,3-bis(3-hydroxytetradecanoyl)glucosamine. UDP-3-O-(3-hydroxytetradecanoyl)-D-glucosamine + (3R)-3-Hydroxytetradecanoyl-[acyl-carrier protein] <=> UDP-2,3-bis(3-hydroxytetradecanoyl)glucosamine + Acyl-carrier protein (R04550, EC 2.3.1.191). Catalysed by UDP-3-O-[3-hydroxymyristoyl] glucosamine N-acyltransferase: lpxD (GUC22_21980).
Step 4: UDP-2,3-bis(3-hydroxytetradecanoyl)glucosamine <=> Lipid X. UDP-2,3-bis(3-hydroxytetradecanoyl)glucosamine + H2O <=> UMP + Lipid X (R04549, EC 3.6.1.54). Catalysed by UDP-2,3-diacylglucosamine hydrolase: lpxH (GUC22_20205).
Step 5: UDP-2,3-bis(3-hydroxytetradecanoyl)glucosamine + Lipid X <=> Lipid A disaccharide. UDP-2,3-bis(3-hydroxytetradecanoyl)glucosamine + Lipid X <=> UDP + Lipid A disaccharide (R04606, EC 2.4.1.182). Catalysed by lipid-A-disaccharide synthase: lpxB (GUC22_21965).
Step 6: Lipid A disaccharide <=> 2,3,2'3'-Tetrakis(3-hydroxytetradecanoyl)-D-glucosaminyl-1,6-beta-D-glucosamine 1,4'-bisphosphate. ATP + Lipid A disaccharide <=> ADP + 2,3,2'3'-Tetrakis(3-hydroxytetradecanoyl)-D-glucosaminyl-1,6-beta-D-glucosamine 1,4'-bisphosphate (R04657, EC 2.7.1.130). Catalysed by tetraacyldisaccharide 4'-kinase: lpxK (GUC22_17465).
Step 7: 2,3,2'3'-Tetrakis(3-hydroxytetradecanoyl)-D-glucosaminyl-1,6-beta-D-glucosamine 1,4'-bisphosphate <=> 3-Deoxy-D-manno-octulosonyl-lipid IV(A). Reaction R04658.
Step 8: 3-Deoxy-D-manno-octulosonyl-lipid IV(A) <=> KDO2-lipid IVA. Reaction R05074.
Step 9: KDO2-lipid IVA <=> Lauroyl-KDO2-lipid IV(A). Dodecanoyl-[acyl-carrier protein] + KDO2-lipid IVA <=> Lauroyl-KDO2-lipid IV(A) + Acyl-carrier protein (R05146, EC 2.3.1.241). Catalysed by Kdo2-lipid IVA lauroyltransferase/acyltransferase: lpxL (GUC22_16320).
Step 10: Lauroyl-KDO2-lipid IV(A) <=> KDO2-lipid A. Tetradecanoyl-[acp] + Lauroyl-KDO2-lipid IV(A) <=> KDO2-lipid A + Acyl-carrier protein (R05075, EC 2.3.1.243). Catalysed by lauroyl-Kdo2-lipid IVA myristoyltransferase: lpxM (GUC22_09780).

## Ubiquinone biosynthesis, prokaryotes, chorismate (+ polyprenyl-PP) => ubiquinol (module M00117, complete in this genome)
Step 1: Chorismate <=> 4-Hydroxybenzoate. 4-Hydroxybenzoate + Pyruvate <=> Chorismate (R01302, EC 4.1.3.40). Catalysed by chorismate lyase: ubiC (GUC22_25410).
Step 2: 4-Hydroxybenzoate + all-trans-Polyprenyl diphosphate <=> 4-Hydroxy-3-polyprenylbenzoate. Reaction R05000.
Step 3: 4-Hydroxy-3-polyprenylbenzoate <=> 2-Polyprenylphenol. 2-Polyprenylphenol + CO2 <=> 4-Hydroxy-3-polyprenylbenzoate (R04985, EC 4.1.1.98). Catalysed by 4-hydroxy-3-polyprenylbenzoate decarboxylase: ubiD (GUC22_25870).
Step 4: 2-Polyprenylphenol <=> 2-Polyprenyl-6-hydroxyphenol. 2-Polyprenylphenol + NADPH + H+ + Oxygen <=> 2-Polyprenyl-6-hydroxyphenol + NADP+ + H2O (R08768, EC 1.14.13.240). Catalysed by 2-polyprenylphenol 6-hydroxylase: ubiI (GUC22_03960).
Step 5: 2-Polyprenyl-6-hydroxyphenol <=> 2-Polyprenyl-6-methoxyphenol. 2-Polyprenyl-6-hydroxyphenol + S-Adenosyl-L-methionine <=> 2-Polyprenyl-6-methoxyphenol + S-Adenosyl-L-homocysteine (R08769, EC 2.1.1.222). Catalysed by 2-polyprenyl-6-hydroxyphenyl methylase / 3-demethylubiquinone-9 3-methyltransferase: ubiG (GUC22_07685).
Step 6: 2-Polyprenyl-6-methoxyphenol <=> 2-Methoxy-6-all-trans-polyprenyl-1,4-benzoquinol. 2-Polyprenyl-6-methoxyphenol + Oxygen <=> 2-Methoxy-6-all-trans-polyprenyl-1,4-benzoquinol + H2O (R12658, EC 1.14.13.-). Catalysed by 2-octaprenyl-6-methoxyphenol hydroxylase: ubiH (GUC22_03955).
Step 7: 2-Methoxy-6-all-trans-polyprenyl-1,4-benzoquinol <=> 5-Methoxy-2-methyl-3-(all-trans-polyprenyl)benzene-1,4-diol. S-Adenosyl-L-methionine + 2-Methoxy-6-all-trans-polyprenyl-1,4-benzoquinol <=> S-Adenosyl-L-homocysteine + 5-Methoxy-2-methyl-3-(all-trans-polyprenyl)benzene-1,4-diol (R09737, EC 2.1.1.201). Catalysed by demethylmenaquinone methyltransferase / 2-methoxy-6-polyprenyl-1,4-benzoquinol methylase: ubiE.
Step 8: 5-Methoxy-2-methyl-3-(all-trans-polyprenyl)benzene-1,4-diol <=> 3-Demethylubiquinol. 5-Methoxy-2-methyl-3-(all-trans-polyprenyl)benzene-1,4-diol + Reduced acceptor + Oxygen <=> 3-Demethylubiquinol + Acceptor + H2O (R12067, EC 1.14.99.60). Catalysed by 3-demethoxyubiquinol 3-hydroxylase: ubiF (GUC22_19155).
Step 9: 3-Demethylubiquinol <=> Ubiquinol. S-Adenosyl-L-methionine + 3-Demethylubiquinol <=> S-Adenosyl-L-homocysteine + Ubiquinol (R12657, EC 2.1.1.64). Catalysed by 2-polyprenyl-6-hydroxyphenyl methylase / 3-demethylubiquinone-9 3-methyltransferase: ubiG.

## Lysine biosynthesis, succinyl-DAP pathway, aspartate => lysine (module M00016, complete in this genome)
Step 1: L-Aspartate <=> 4-Phospho-L-aspartate. Reaction R00480 (lysC, thrA), as in step 1 of module M00017.
Step 2: 4-Phospho-L-aspartate <=> L-Aspartate 4-semialdehyde. Reaction R02291 (asd), as in step 2 of module M00017.
Step 3: L-Aspartate 4-semialdehyde <=> (2S,4S)-4-Hydroxy-2,3,4,5-tetrahydrodipicolinate. Reaction R10147.
Step 4: (2S,4S)-4-Hydroxy-2,3,4,5-tetrahydrodipicolinate <=> 2,3,4,5-Tetrahydrodipicolinate. 2,3,4,5-Tetrahydrodipicolinate + NAD+ + H2O <=> (2S,4S)-4-Hydroxy-2,3,4,5-tetrahydrodipicolinate + NADH + H+ (R04198, EC 1.17.1.8). Catalysed by 4-hydroxy-tetrahydrodipicolinate reductase: dapB (GUC22_22850). Alternatively: 2,3,4,5-Tetrahydrodipicolinate + NADP+ + H2O <=> (2S,4S)-4-Hydroxy-2,3,4,5-tetrahydrodipicolinate + NADPH + H+ (R04199, EC 1.17.1.8). Catalysed by 4-hydroxy-tetrahydrodipicolinate reductase: dapB.
Step 5: 2,3,4,5-Tetrahydrodipicolinate <=> N-Succinyl-2-L-amino-6-oxoheptanedioate. Succinyl-CoA + 2,3,4,5-Tetrahydrodipicolinate + H2O <=> CoA + N-Succinyl-2-L-amino-6-oxoheptanedioate (R04365, EC 2.3.1.117). Catalysed by 2,3,4,5-tetrahydropyridine-2,6-dicarboxylate N-succinyltransferase: dapD (GUC22_22045).
Step 6: N-Succinyl-2-L-amino-6-oxoheptanedioate <=> N-Succinyl-LL-2,6-diaminoheptanedioate. N-Succinyl-LL-2,6-diaminoheptanedioate + 2-Oxoglutarate <=> N-Succinyl-2-L-amino-6-oxoheptanedioate + L-Glutamate (R04475, EC 2.6.1.17). Catalysed by acetylornithine/N-succinyldiaminopimelate aminotransferase: astC (GUC22_01945).
Step 7: N-Succinyl-LL-2,6-diaminoheptanedioate <=> LL-2,6-Diaminoheptanedioate. Reaction R02734.
Step 8: LL-2,6-Diaminoheptanedioate <=> meso-2,6-Diaminoheptanedioate (R02735, EC 5.1.1.7). Catalysed by diaminopimelate epimerase: dapF (GUC22_26020).
Step 9: meso-2,6-Diaminoheptanedioate <=> L-Lysine. meso-2,6-Diaminoheptanedioate <=> L-Lysine + CO2 (R00451, EC 4.1.1.20). Catalysed by diaminopimelate decarboxylase: lysA (GUC22_04490).

## Benzoate degradation, benzoate => catechol / methylbenzoate => methylcatechol (module M00551, complete in this genome)
Step 1: Benzoate <=> (1R,6S)-1,6-Dihydroxycyclohexa-2,4-diene-1-carboxylate. Benzoate + NADH + H+ + Oxygen <=> (1R,6S)-1,6-Dihydroxycyclohexa-2,4-diene-1-carboxylate + NAD+ (R05621, EC 1.14.12.10). Catalysed by benzoate/toluate 1,2-dioxygenase subunit beta: benB (GUC22_13635).
Step 2: (1R,6S)-1,6-Dihydroxycyclohexa-2,4-diene-1-carboxylate <=> Catechol. (1R,6S)-1,6-Dihydroxycyclohexa-2,4-diene-1-carboxylate + NAD+ <=> Catechol + NADH + CO2 + H+ (R00813, EC 1.3.1.25). Catalysed by dihydroxycyclohexadiene carboxylate dehydrogenase: GUC22_13625.
Step 3: New starting compound: Toluate <=> cis-1,2-Dihydroxy-4-methylcyclohexa-3,5-diene-1-carboxylate. Toluate + Oxygen + NADH + H+ <=> cis-1,2-Dihydroxy-4-methylcyclohexa-3,5-diene-1-carboxylate + NAD+ (R05290, EC 1.14.12.-). Catalysed by benzoate/toluate 1,2-dioxygenase subunit beta: benB.
Step 4: cis-1,2-Dihydroxy-4-methylcyclohexa-3,5-diene-1-carboxylate <=> 4-Methylcatechol. cis-1,2-Dihydroxy-4-methylcyclohexa-3,5-diene-1-carboxylate + NAD+ <=> 4-Methylcatechol + CO2 + NADH + H+ (R05292, EC 1.3.1.67). Catalysed by dihydroxycyclohexadiene carboxylate dehydrogenase: GUC22_13625.
Step 5: New starting compound: o-Toluate <=> 1,2-Dihydroxy-6-methylcyclohexa-3,5-dienecarboxylate. o-Toluate + Oxygen + NADH + H+ <=> 1,2-Dihydroxy-6-methylcyclohexa-3,5-dienecarboxylate + NAD+ (R05428, EC 1.14.12.-). Catalysed by benzoate/toluate 1,2-dioxygenase subunit beta: benB.
Step 6: 1,2-Dihydroxy-6-methylcyclohexa-3,5-dienecarboxylate <=> 2,3-Dihydroxytoluene. 1,2-Dihydroxy-6-methylcyclohexa-3,5-dienecarboxylate + NAD+ <=> 2,3-Dihydroxytoluene + NADH + CO2 + H+ (R05314, EC 1.3.1.68). Catalysed by dihydroxycyclohexadiene carboxylate dehydrogenase: GUC22_13625.
Step 7: New starting compound: m-Methylbenzoate <=> 1,6-Dihydroxy-5-methylcyclohexa-2,4-dienecarboxylate. m-Methylbenzoate + NADH + Oxygen + H+ <=> 1,6-Dihydroxy-5-methylcyclohexa-2,4-dienecarboxylate + NAD+ (R05665, EC 1.14.12.-). Catalysed by benzoate/toluate 1,2-dioxygenase subunit beta: benB.
Step 8: 1,6-Dihydroxy-5-methylcyclohexa-2,4-dienecarboxylate <=> 2,3-Dihydroxytoluene. 1,6-Dihydroxy-5-methylcyclohexa-2,4-dienecarboxylate + NAD+ <=> 2,3-Dihydroxytoluene + CO2 + NADH + H+ (R05309, EC 1.3.1.-). Catalysed by dihydroxycyclohexadiene carboxylate dehydrogenase: GUC22_13625.

## Siroheme biosynthesis, glutamyl-tRNA => siroheme (module M00846, complete in this genome)
Step 1: L-Glutamyl-tRNA(Glu) <=> (S)-4-Amino-5-oxopentanoate. Reaction R04109 (hemA), as in step 2 of module M00121.
Step 2: (S)-4-Amino-5-oxopentanoate <=> 5-Aminolevulinate. Reaction R02272 (hemL), as in step 3 of module M00121.
Step 3: 5-Aminolevulinate <=> Porphobilinogen. Reaction R00036 (hemB), as in step 4 of module M00121.
Step 4: Porphobilinogen <=> Hydroxymethylbilane. Reaction R00084 (hemC), as in step 5 of module M00121.
Step 5: Hydroxymethylbilane <=> Uroporphyrinogen III. Reaction R03165 (hemD), as in step 6 of module M00121.
Step 6: Uroporphyrinogen III <=> Precorrin 2. 2 S-Adenosyl-L-methionine + Uroporphyrinogen III <=> 2 S-Adenosyl-L-homocysteine + Precorrin 2 (R03194, EC 2.1.1.107). Catalysed by uroporphyrin-III C-methyltransferase / precorrin-2 dehydrogenase / sirohydrochlorin ferrochelatase: cobA (GUC22_01895), cobA (GUC22_05080); uroporphyrin-III C-methyltransferase: hemX (GUC22_26050).
Step 7: Precorrin 2 <=> Sirohydrochlorin. Precorrin 2 + NAD+ <=> Sirohydrochlorin + NADH + H+ (R03947, EC 1.3.1.76). Catalysed by uroporphyrin-III C-methyltransferase / precorrin-2 dehydrogenase / sirohydrochlorin ferrochelatase: cobA.
